Path2Models BMID000000142132: Butirosin and neomycin biosynthesis
Organism: Escherichia coli O78:H11 (strain H10407 / ETEC)
3 reactions and 3 genes.
The model assigns no subsystems; reactions are grouped by the KEGG pathway of their KEGG reaction, so a group may be only a fragment of its pathway. Arrows are two-way because the pipeline did not curate directions.

1. ATP:D-glucose 6-phosphotransferase, EC 2.7.1.1, 2.7.1.2
   H(+) + beta-D-glucose 6-phosphate(2-) + ADP <=> ATP + D-glucopyranose  (intracellular)
   Genes: ETEC_2507
   KEGG R00299

2. FMNH2:NADP+ oxidoreductase, EC 1.5.1.-, 1.5.1.29, 1.5.1.38, 1.5.1.39
   2 H(+) + flavin mononucleotide + NADPH <=> FMNH2 + NADP(+)  (intracellular)
   Genes: ETEC_1005 or ETEC_4119
   KEGG R05706

3. FMNH2:NAD+ oxidoreductase, EC 1.5.1.-, 1.5.1.29, 1.5.1.39, 1.5.1.41, 1.5.1.42
   2 H(+) + NADH(2-) + flavin mononucleotide <=> FMNH2 + NAD(+)  (intracellular)
   Genes: ETEC_4119 or ETEC_1005
   KEGG R05705